Pathway: Arginine biosynthesis - Riemerella anatipestifer RA-CH-1
KEGG pathway rag00220
Organism: Riemerella anatipestifer RA-CH-1 (Prokaryotes > Bacteria > Bacteroidota > Riemerella)
Projected from a reference pathway through KEGG orthologs, so not all of it need apply to this organism.
Class: Metabolism > Amino acid metabolism

Reactions
  N-Acetyl-L-glutamate 5-semialdehyde => N-Acetylornithine. N-Acetylornithine + 2-Oxoglutarate <=> N-Acetyl-L-glutamate 5-semialdehyde + L-Glutamate (R02283, EC 2.6.1.11). Catalysed by acetylornithine/N-succinyldiaminopimelate aminotransferase: B739_0250.
  Ammonia => L-Glutamine. ATP + L-Glutamate + Ammonia <=> ADP + Orthophosphate + L-Glutamine (R00253, EC 6.3.1.2). Catalysed by glutamine synthetase: B739_0613.
  L-Glutamine => Carbamoyl phosphate. 2 ATP + L-Glutamine + HCO3- + H2O <=> 2 ADP + Orthophosphate + L-Glutamate + Carbamoyl phosphate (R00575, EC 6.3.5.5). Catalysed by carbamoyl-phosphate synthase large subunit: B739_1571; carbamoyl-phosphate synthase small subunit: B739_1569.
  L-Glutamate <=> Ammonia. L-Glutamate + NADP+ + H2O <=> 2-Oxoglutarate + Ammonia + NADPH + H+ (R00248, EC 1.4.1.4). Catalysed by glutamate dehydrogenase (NADP+): B739_1050.
  L-Glutamine => Ammonia. L-Glutamine + H2O <=> L-Glutamate + Ammonia (R00256, EC 6.3.5.5). Catalysed by carbamoyl-phosphate synthase large subunit: B739_1571; carbamoyl-phosphate synthase small subunit: B739_1569.
  2-Oxoglutarate => L-Glutamate. L-Aspartate + 2-Oxoglutarate <=> Oxaloacetate + L-Glutamate (R00355, EC 2.6.1.1). Catalysed by aspartate aminotransferase: B739_0765, B739_1197, B739_2017.
